Lactobacillus plantarum strain P62 (Tjmoutinho/Lactobacillus): Lysine biosynthesis
Organism: Lactiplantibacillus plantarum
7 reactions and 4 genes.
The model file names no subsystems; reactions are grouped by the subsystem or pathway that their identifiers have in BiGG, VMH, KEGG or MetaCyc, so a group may be only a fragment of its pathway.

1. N6-Acetyl-LL-2,6-diaminoheptanedioate amidohydrolase (rxn01972_c), EC 3.5.1.47
   H2O + N-acetyl-LL-2,6-diaminopimelate <=> Acetate + LL-2,6-Diaminopimelate  (cytosol)
   Genes: 1590_._331_._peg_._1633

2. LL-2,6-Diaminoheptanedioate 2-epimerase (rxn01974_c), EC 5.1.1.7
   LL-2,6-Diaminopimelate <=> meso-2,6-Diaminopimelate  (cytosol)
   Genes: 1590_._331_._peg_._2688

3. meso-2,6-diaminoheptanedioate carboxy-lyase (L-lysine-forming) (rxn00313_c), EC 4.1.1.20
   H+ + meso-2,6-Diaminopimelate <=> CO2 + L-Lysine  (cytosol)
   Genes: 1590_._331_._peg_._707

4. UDP-N-acetylmuramoyl-L-alanyl-D-glutamate:(L)-meso-2,6-diaminoheptanedioate gamma-ligase (ADP-forming) (rxn02011_c), EC 6.3.2.13
   ATP + meso-2,6-Diaminopimelate + UDP-N-acetylmuramoyl-L-alanyl-D-glutamate => ADP + Phosphate + H+ + UDP-N-acetylmuramoyl-L-alanyl-D-gamma-glutamyl-meso-2-6-diaminopimelate  (cytosol)

5. UDP-N-acetylmuramoyl-L-alanyl-D-glutamyl-meso-2,6-diaminoheptanedioate:D-alanyl-D-alanine ligase(ADP-forming) (rxn03164_c), EC 6.3.2.10, 6.3.2.15
   ATP + Ala-Ala + UDP-N-acetylmuramoyl-L-alanyl-D-gamma-glutamyl-meso-2-6-diaminopimelate => ADP + Phosphate + H+ + UDP-N-acetylmuramoyl-L-alanyl-D-glutamyl-6-carboxy-L-lysyl-D-alanyl- D-alanine  (cytosol)

6. rxn03012 (rxn03012_c), EC 3.5.99.-
   L-2-Amino-6-oxopimelate => H2O + H+ + tetrahydrodipicolinate  (cytosol)

7. Acetyl-CoA:L-2,3,4,5-tetrahydrodipicolinate N2-acetyltransferase (rxn03030_c), EC 2.3.1.89
   H2O + Acetyl-CoA + tetrahydrodipicolinate <=> CoA + L-2-Acetamido-6-oxopimelate  (cytosol)
   Genes: 1590_._331_._peg_._1634

Genes: 1590_._331_._peg_._1634, 1590_._331_._peg_._2688, 1590_._331_._peg_._1633, 1590_._331_._peg_._707